One subsystem of 2702.96 (emmamglass/bacterialvaginosis_interactions), a genome-scale metabolic model of Gardnerella vaginalis: 17 reactions and 9 genes.
The model file names no subsystems; reactions are grouped by the subsystem or pathway that their identifiers have in BiGG, VMH, KEGG or MetaCyc, so a group may be only a fragment of its pathway.
The model names genes by KEGG entries, such as bpsp:AH67_03480. These are probably homologs, not this organism's own genes.

- 2,3-Dihydroxy-3-methylvalerate → 3MOP + H2O in the cytosol. Dihydroxy-Acid Dehydratase (EC 4.2.1.9), encoded by bpsp:AH67_03480.
- 3-Isopropylmalate + NAD ⇌ 2-isopropyl-3-oxosuccinate + NADH + H+ in the cytosol. (2R,3S)-3-isopropylmalate:NAD+ oxidoreductase (EC 1.1.1.85), encoded by btp:D805_0426.
- L-Valine + Pyruvate ⇌ L-Alanine + 3-Methyl-2-oxobutanoate in the cytosol. Valine--Pyruvate Aminotransferase (EC 2.6.1.66), encoded by bsca:BBSC_1058.
- H2O + Acetyl-CoA + 3-Methyl-2-oxobutanoate → 2-Isopropylmalate + CoA + H+ in the cytosol. 2-Isopropylmalate Synthase (EC 2.3.3.13, 4.1.3.12), encoded by bka:AH68_00840.
- 2-Isopropylmalate ⇌ 2-Isopropylmaleate + H2O in the cytosol. Isopropylmalate Isomerase (EC 4.2.1.33), encoded by bang:BBAG_0285 or bsca:BBSC_2228.
- 3-Isopropylmalate ⇌ H2O + 2-Isopropylmaleate in the cytosol. Isopropylmalate Isomerase (EC 4.2.1.33), encoded by bang:BBAG_0285 or bsca:BBSC_2228.
- D-Citramalate ⇌ H2O + Citraconate in the cytosol. (R)-2-Methylmalate Hydro-Lyase (EC 4.2.1.35), encoded by bang:BBAG_0285 or bsca:BBSC_2228.
- Citraconate + H2O ⇌ D-erythro-3-Methylmalate in the cytosol. 2-methylmaleate hydratase, encoded by bang:BBAG_0285 or bsca:BBSC_2228.
- D-erythro-3-Methylmalate + NAD → NADH + CO2 + 2-Oxobutyrate in the cytosol. (2R,3S)-3-methylmalate:NAD+ oxidoreductase (EC 1.1.1.85), encoded by btp:D805_0426.
- Pyruvate + H+ + 2-Oxobutyrate ⇌ CO2 + 2-Aceto-2-hydroxybutanoate in the cytosol. Acetolactate Synthase (EC 2.2.1.6), encoded by bsca:BBSC_2168 or btp:D805_0308.
- 2-Aceto-2-hydroxybutanoate ⇌ (R)-3-Hydroxy-3-methyl-2-oxopentanoate in the cytosol. (S)-2-Aceto-2-hydroxybutanoate:NADP+ oxidoreductase (isomerizing) (EC 1.1.1.86, 5.4.99.3), encoded by bbv:HMPREF9228_0108.
- NADP + 2,3-Dihydroxy-3-methylvalerate ⇌ NADPH + H+ + (R)-3-Hydroxy-3-methyl-2-oxopentanoate in the cytosol. (R)-2,3-Dihydroxy-3-methylpentanoate:NADP+ oxidoreductase (EC 1.1.1.86), encoded by bbv:HMPREF9228_0108.
- 2 Pyruvate + H+ → CO2 + (2S)-2-hydroxy-2-methyl-3-oxobutanoate in the cytosol. (S)-2-acetolactate pyruvate-lyase (carboxylating) (EC 2.2.1.6, 4.1.3.18), encoded by bsca:BBSC_2168 or btp:D805_0308.
- NADPH + H+ + (2S)-2-hydroxy-2-methyl-3-oxobutanoate ⇌ NADP + (2R)-2,3-dihydroxy-3-methylbutanoate in the cytosol. (R)-2,3-Dihydroxy-3-methylbutanoate:NADP+ oxidoreductase (isomerizing) (EC 1.1.1.86), encoded by bbv:HMPREF9228_0108.
- (2R)-2,3-dihydroxy-3-methylbutanoate → 3-Methyl-2-oxobutanoate + H2O in the cytosol. (R)-2,3-Dihydroxy-3-methylbutanoate hydro-lyase (EC 4.2.1.9), encoded by bpsp:AH67_03480.
- (2S)-2-hydroxy-2-methyl-3-oxobutanoate ⇌ 2-Oxo-3-hydroxyisovalerate in the cytosol. (S)-2-Acetolactate methylmutase (EC 1.1.1.86, 5.4.99.3), encoded by bbv:HMPREF9228_0108.
- NADP + 2,3-Dihydroxy-isovalerate ⇌ NADPH + H+ + 2-Oxo-3-hydroxyisovalerate in the cytosol. (R)-2,3-Dihydroxy-3-methylbutanoate:NADP+ oxidoreductase (EC 1.1.1.86), encoded by bbv:HMPREF9228_0108.

Genes: bpsp:AH67_03480, btp:D805_0426, bsca:BBSC_1058, bka:AH68_00840, bang:BBAG_0285, bsca:BBSC_2228, bsca:BBSC_2168, btp:D805_0308, bbv:HMPREF9228_0108

Subsystem: Valine, leucine and isoleucine biosynthesis